blankName (QuantitativeBiology/ai-hackathon-humangem): Fatty acid elongation (odd-chain)
Organism: Homo sapiens
12 reactions and 15 genes.

reaction | equation | compartment | EC | gene rule | PMID
MAR02259 | H+ + heptadecanoyl-CoA + malonyl-CoA => 3-oxononadecanoyl-CoA + CO2 + CoA | cytosol | 2.3.1.199 | ELOVL5 or ELOVL1 or ELOVL4 or ELOVL3 or ELOVL7 or ELOVL6 or ELOVL2 | 10479480
MAR02260 | 3-oxononadecanoyl-CoA + H+ + NADPH => 3-hydroxynonadecanoyl-CoA + NADP+ | cytosol | 1.1.1.330 | HSD17B12 | 10479480
MAR02261 | 3-hydroxynonadecanoyl-CoA => (2E)-nonadecenoyl-CoA + H2O | cytosol | 4.2.1.134 | HACD3 or HIGD2A or HACD1 or HACD4 or HACD2 | 10479480
MAR02262 | (2E)-nonadecenoyl-CoA + H+ + NADPH => NADP+ + nonadecanoyl-CoA | cytosol | 1.3.1.93 | TECR or TECRL | 10479480
MAR02263 | H+ + malonyl-CoA + nonadecanoyl-CoA => 3-oxoheneicosanoyl-CoA + CO2 + CoA | cytosol | 2.3.1.199 | ELOVL5 or ELOVL1 or ELOVL4 or ELOVL3 or ELOVL7 or ELOVL6 or ELOVL2 | 10479480
MAR02264 | 3-oxoheneicosanoyl-CoA + H+ + NADPH => 3-hydroxyheneicosanoyl-CoA + NADP+ | cytosol | 1.1.1.330 | HSD17B12 | 10479480
MAR02265 | 3-hydroxyheneicosanoyl-CoA => (2E)-heneicosenoyl-CoA + H2O | cytosol | 4.2.1.134 | HACD3 or HIGD2A or HACD1 or HACD4 or HACD2 | 10479480
MAR02266 | (2E)-heneicosenoyl-CoA + H+ + NADPH => heneicosanoyl-CoA + NADP+ | cytosol | 1.3.1.93 | TECR or TECRL | 10479480
MAR02267 | H+ + heneicosanoyl-CoA + malonyl-CoA => 3-oxotricosanoyl-CoA + CO2 + CoA | cytosol | 2.3.1.199 | ELOVL5 or ELOVL1 or ELOVL4 or ELOVL3 or ELOVL7 or ELOVL6 or ELOVL2 | 10479480
MAR02268 | 3-oxotricosanoyl-CoA + H+ + NADPH => 3-hydroxytricosanoyl-CoA + NADP+ | cytosol | 1.1.1.330 | HSD17B12 | 10479480
MAR02269 | 3-hydroxytricosanoyl-CoA => (2E)-tricosenoyl-CoA + H2O | cytosol | 4.2.1.134 | HACD3 or HIGD2A or HACD1 or HACD4 or HACD2 | 10479480
MAR02270 | (2E)-tricosenoyl-CoA + H+ + NADPH => NADP+ + tricosanoyl-CoA | cytosol | 1.3.1.93 | TECR | 10479480

Genes: ELOVL5, ELOVL1, ELOVL4, ELOVL3, ELOVL7, ELOVL6, ELOVL2, HSD17B12, HACD3, HIGD2A, HACD1, HACD4, HACD2, TECR, TECRL